One subsystem of ArabidopsisCoreModel (emilpaulitz/PCM), a genome-scale metabolic model of Arabidopsis thaliana: 4 reactions and 3 genes.
The model file names no subsystems; reactions are grouped by the subsystem or pathway that their identifiers have in BiGG, VMH, KEGG or MetaCyc, so a group may be only a fragment of its pathway.

reaction | equation | compartment | EC | gene rule | PMID
2C-methyl-D-erythritol 2,4 cyclodiphosphate dehydratase | NADPH + 2-C-Methyl-D-erythritol 2,4-cyclodiphosphate => H2O + NADP+ + 1-Hydroxy-2-methyl-2-butenyl 4-diphosphate | chloroplast | 1.17.7.1 | slr2136 | -
1-hydroxy-2-methyl-2-(E)-butenyl 4-diphosphate reductase (dmpp) | H+ + NADPH + 1-Hydroxy-2-methyl-2-butenyl 4-diphosphate => H2O + NADP+ + Dimethylallyl diphosphate | chloroplast | 1.17.1.2 | slr0348 | -
1-hydroxy-2-methyl-2-(E)-butenyl 4-diphosphate reductase (ipdp) | H+ + NADPH + 1-Hydroxy-2-methyl-2-butenyl 4-diphosphate => H2O + NADP+ + Isopentenyl diphosphate | chloroplast | 1.17.1.2 | slr0348 | -
solanesyl-diphosphate nonaprenyltransferase | 4-Hydroxybenzoate + all-trans-Nonaprenyl diphosphate => Diphosphate + 3-Nonaprenyl-4-hydroxybenzoate | chloroplast | 2.5.1.39 | slr0926 | -

Genes: slr0348, slr2136, slr0926

Subsystem: Terpenoid backbone biosynthesis